Streptomycin biosynthesis in Gardnerella vaginalis
Subsystem of 2702.476 (emmamglass/bacterialvaginosis_interactions), a genome-scale metabolic model of Gardnerella vaginalis. It holds 6 reactions and 8 genes.
The model file names no subsystems; reactions are grouped by the subsystem or pathway that their identifiers have in BiGG, VMH, KEGG or MetaCyc, so a group may be only a fragment of its pathway.
The model names genes by KEGG entries, such as gvg:HMPREF0421_20264. These are probably homologs, not this organism's own genes.

1. 1D-myo-inositol-3-phosphate lyase (isomerizing), EC 5.5.1.4
   6-O-phosphonato-alpha-D-glucopyranose → Inositol 3-phosphate  (cytosol)
   Genes: gvg:HMPREF0421_20264

2. Myo-Inositol-1(Or 4)-Monophosphatase, EC 3.1.3.25
   H2O + Inositol 3-phosphate → Phosphate + L-Inositol  (cytosol)
   Genes: gvg:HMPREF0421_20796

3. Hexokinase, EC 2.7.1.1, 2.7.1.2
   ATP + D-Glucose ⇌ ADP + H+ + D-glucose-6-phosphate  (cytosol)
   Genes: gvg:HMPREF0421_20897 or pmo:Pmob_0855 or gvg:HMPREF0421_20174

4. Dttp:Alpha-D-Glucose-1-Phosphate Thymidylyltransferase, EC 2.7.7.24
   TTP + Glucose-1-phosphate ⇌ PPi + dTDPglucose  (cytosol)
   Genes: gvg:HMPREF0421_20399

5. Dtdp-Glucose 4,6-Dehydratase, EC 4.2.1.46
   dTDPglucose → dTDP-4-oxo-6-deoxy-D-glucose + H2O  (cytosol)
   Genes: gvh:HMPREF9231_1155

6. dTDP-4-dehydro-6-deoxy-D-glucose 3,5-epimerase, EC 5.1.3.13
   dTDP-4-oxo-6-deoxy-D-glucose ⇌ dTDP-4-oxo-L-rhamnose  (cytosol)
   Genes: mhos:CXR34_13810

Genes: gvg:HMPREF0421_20264, gvh:HMPREF9231_1155, gvg:HMPREF0421_20897, pmo:Pmob_0855, gvg:HMPREF0421_20174, gvg:HMPREF0421_20399, mhos:CXR34_13810, gvg:HMPREF0421_20796